Pathway: Vitamin B6 metabolism - Rhodococcus erythropolis PR4
KEGG pathway rer00750
Organism: Rhodococcus erythropolis PR4 (Prokaryotes > Bacteria > Actinomycetota > Rhodococcus)
The steps and any description are KEGG's general ones. This genome's genes are matched to them by orthology.
Class: Metabolism > Metabolism of cofactors and vitamins

Reactions
  2-Oxo-3-hydroxy-4-phosphobutanoate <=> O-Phospho-4-hydroxy-L-threonine. O-Phospho-4-hydroxy-L-threonine + 2-Oxoglutarate <=> 2-Oxo-3-hydroxy-4-phosphobutanoate + L-Glutamate (R05085, EC 2.6.1.52). Catalysed by phosphoserine aminotransferase: serC (RER_46170).
  Pyridoxine phosphate => Pyridoxal phosphate. Pyridoxine phosphate + Oxygen <=> Hydrogen peroxide + Pyridoxal phosphate (R00278, EC 1.4.3.5). Catalysed by pyridoxamine 5'-phosphate oxidase: RER_43310, pdxH (RER_46150).
  D-Ribose 5-phosphate + D-Glyceraldehyde 3-phosphate + L-Glutamine => Pyridoxal phosphate. D-Ribose 5-phosphate + D-Glyceraldehyde 3-phosphate + L-Glutamine <=> Pyridoxal phosphate + L-Glutamate + 3 H2O + Orthophosphate (R10089, EC 4.3.3.6). Catalysed by pyridoxal 5'-phosphate synthase pdxS subunit: pdx1 (RER_29090); pyridoxal 5'-phosphate synthase pdxT subunit: pdx2 (RER_29150).
  O-Phospho-4-hydroxy-L-threonine => 4-Hydroxy-L-threonine. O-Phospho-4-hydroxy-L-threonine + H2O <=> 4-Hydroxy-L-threonine + Orthophosphate (R05086, EC 4.2.3.1). Catalysed by threonine synthase: thrC (RER_39210).
  Pyridoxal => Pyridoxal phosphate. ATP + Pyridoxal <=> ADP + Pyridoxal phosphate (R00174, EC 2.7.1.35). Catalysed by pyridoxine kinase: thiD (RER_32350).
  Pyridoxine <=> Pyridoxal. Pyridoxine + Oxygen <=> Pyridoxal + Hydrogen peroxide (R01711, EC 1.4.3.5). Catalysed by pyridoxamine 5'-phosphate oxidase: RER_43310, pdxH.
  Pyridoxine => Pyridoxine phosphate. ATP + Pyridoxine <=> ADP + Pyridoxine phosphate (R01909, EC 2.7.1.35). Catalysed by pyridoxine kinase: thiD.
  Pyridoxamine phosphate => Pyridoxal phosphate. Pyridoxamine phosphate + H2O + Oxygen <=> Pyridoxal phosphate + Ammonia + Hydrogen peroxide (R00277, EC 1.4.3.5). Catalysed by pyridoxamine 5'-phosphate oxidase: RER_43310, pdxH.
  Pyridoxamine <=> Pyridoxal. Pyridoxamine + H2O + Oxygen <=> Pyridoxal + Ammonia + Hydrogen peroxide (R01710, EC 1.4.3.5). Catalysed by pyridoxamine 5'-phosphate oxidase: RER_43310, pdxH.
  Pyridoxamine => Pyridoxamine phosphate. ATP + Pyridoxamine <=> ADP + Pyridoxamine phosphate (R02493, EC 2.7.1.35). Catalysed by pyridoxine kinase: thiD.

Modules complete in this genome
  Pyridoxal phosphate biosynthesis, R5P + glyceraldehyde-3P + glutamine => pyridoxal-P (M00916)
